One subsystem of iHN637_Glucose (FrekMown/chemocobra), a genome-scale metabolic model of an organism or community that the file does not name: 64 reactions and 35 genes.
The model file names no subsystems; reactions are grouped by the subsystem or pathway that their identifiers have in BiGG, VMH, KEGG or MetaCyc, so a group may be only a fragment of its pathway.

1. Adenosine deaminase, EC 3.5.4.4
   Adenosine + H2O + H+ => Inosine + Ammonium  (cytosol)
   Genes: CLJU_RS13960

2. Purine-nucleoside phosphorylase (Inosine), EC 2.4.2.1, 2.4.2.15
   Inosine + Phosphate <=> Hypoxanthine + Alpha-D-Ribose 1-phosphate  (cytosol)
   Genes: CLJU_RS10190

3. Hypoxanthine dehydrogenase, EC 1.17.1.4
   H2O + Hypoxanthine + NAD+ => H+ + NADH + Xanthine  (cytosol)
   Genes: (CLJU_RS11600 and CLJU_RS11605 and CLJU_RS11610) or (CLJU_RS11750 and CLJU_RS11755 and CLJU_RS11760) or (CLJU_RS14760 and CLJU_RS14765 and CLJU_RS14770)

4. Purine-nucleoside phosphorylase (Xanthosine), EC 2.4.2.-, 2.4.2.1
   Phosphate + Xanthosine <=> Alpha-D-Ribose 1-phosphate + Xanthine  (cytosol)
   Genes: CLJU_RS10190

5. Purine-nucleoside phosphorylase (Adenosine), EC 2.4.2.1
   Adenosine + Phosphate <=> Adenine + Alpha-D-Ribose 1-phosphate  (cytosol)
   Genes: CLJU_RS10190

6. Adenine deaminase, EC 3.5.4.2
   Adenine + H2O + H+ => Hypoxanthine + Ammonium  (cytosol)
   Genes: CLJU_RS11775 or CLJU_RS12870 or CLJU_RS14750

7. Hypoxanthine phosphoribosyltransferase (Hypoxanthine), EC 2.4.2.8
   Hypoxanthine + 5-Phospho-alpha-D-ribose 1-diphosphate => IMP + Diphosphate  (cytosol)
   Genes: CLJU_RS16720 or CLJU_RS20465

8. Purine-nucleoside phosphorylase (Deoxyinosine), EC 2.4.2.1, 2.4.2.4
   Deoxyinosine + Phosphate <=> 2-Deoxy-D-ribose 1-phosphate + Hypoxanthine  (cytosol)
   Genes: CLJU_RS10190

9. Deoxyuridine phosphorylase, EC 2.4.2.1, 2.4.2.2, 2.4.2.3
   Deoxyuridine + Phosphate <=> 2-Deoxy-D-ribose 1-phosphate + Uracil  (cytosol)
   Genes: CLJU_RS10190

10. Purine-nucleoside phosphorylase (Deoxyadenosine), EC 2.4.2.1
   Deoxyadenosine + Phosphate <=> 2-Deoxy-D-ribose 1-phosphate + Adenine  (cytosol)
   Genes: CLJU_RS10190

11. Purine-nucleoside phosphorylase (Deoxyguanosine), EC 2.4.2.1, 2.4.2.4
   Deoxyguanosine + Phosphate <=> 2-Deoxy-D-ribose 1-phosphate + Guanine  (cytosol)
   Genes: CLJU_RS10190

12. Guanine deaminase, EC 3.5.4.3
   Guanine + H2O + H+ => Ammonium + Xanthine  (cytosol)
   Genes: CLJU_RS11785

13. Xanthine dehydrogenase, EC 1.17.1.4
   H2O + NAD+ + Xanthine => H+ + NADH + Urate  (cytosol)
   Genes: (CLJU_RS11600 and CLJU_RS11605 and CLJU_RS11610) or (CLJU_RS11750 and CLJU_RS11755 and CLJU_RS11760) or (CLJU_RS14760 and CLJU_RS14765 and CLJU_RS14770)

14. Xanthine phosphoribosyltransferase, EC 2.4.2.22, 2.4.2.8
   5-Phospho-alpha-D-ribose 1-diphosphate + Xanthine => Diphosphate + Xanthosine 5'-phosphate  (cytosol)
   Genes: CLJU_RS07410

15. Guanine phosphoribosyltransferase, EC 2.4.2.22, 2.4.2.7, 2.4.2.8
   Guanine + 5-Phospho-alpha-D-ribose 1-diphosphate => GMP + Diphosphate  (cytosol)
   Genes: CLJU_RS20465 or CLJU_RS16720

16. Guanylate kinase (GMP:ATP), EC 2.7.4.8
   ATP + GMP <=> ADP + GDP  (cytosol)
   Genes: CLJU_RS06145

17. Purine-nucleoside phosphorylase (Guanosine), EC 2.4.2.1, 2.4.2.15
   Guanosine + Phosphate <=> Guanine + Alpha-D-Ribose 1-phosphate  (cytosol)
   Genes: CLJU_RS10190

18. Adenine phosphoribosyltransferase, EC 2.4.2.7, 2.4.2.8
   Adenine + 5-Phospho-alpha-D-ribose 1-diphosphate => AMP + Diphosphate  (cytosol)
   Genes: CLJU_RS16620

19. Uracil phosphoribosyltransferase, EC 2.4.2.9
   5-Phospho-alpha-D-ribose 1-diphosphate + Uracil => Diphosphate + UMP  (cytosol)
   Genes: upp [CLJU_RS01135] or CLJU_RS05275

20. UMP kinase, EC 2.7.4.14, 2.7.4.22, 2.7.4.4
   ATP + UMP <=> ADP + UDP  (cytosol)
   Genes: pyrH [CLJU_RS06400]

21. Adenylate kinase, EC 2.7.4.3
   AMP + ATP <=> 2 ADP  (cytosol)
   Genes: CLJU_RS20110

22. ADPribose diphosphatase, EC 3.6.1.13
   ADPribose + H2O => AMP + 2 H+ + Alpha-D-Ribose 5-phosphate  (cytosol)
   Genes: CLJU_RS05505

23. Cytosine deaminase, EC 3.5.4.1
   Cytosine + H2O + H+ => Ammonium + Uracil  (cytosol)
   Genes: CLJU_RS09420

24. Cytidine deaminase, EC 3.5.4.5
   Cytidine + H2O + H+ => Ammonium + Uridine  (cytosol)
   Genes: CLJU_RS08905

25. Uridine kinase  ATPUridine, EC 2.7.1.213, 2.7.1.48
   ATP + Uridine => ADP + H+ + UMP  (cytosol)
   Genes: CLJU_RS01390

26. Uridine kinase (GTP:Uridine), EC 2.7.1.48
   GTP + Uridine => GDP + H+ + UMP  (cytosol)
   Genes: CLJU_RS01390

27. Cytidine kinase (GTP), EC 2.7.1.213, 2.7.1.48
   Cytidine + GTP => CMP + GDP + H+  (cytosol)
   Genes: CLJU_RS01390

28. Cytidylate kinase (CMP), EC 2.7.4.14, 2.7.4.25
   ATP + CMP <=> ADP + CDP  (cytosol)
   Genes: CLJU_RS10470

29. Nucleoside-diphosphate kinase (ATP:CDP), EC 2.7.4.6
   ATP + CDP <=> ADP + CTP  (cytosol)

30. Nucleoside triphosphate pyrophosphorylase (ctp), EC 3.6.1.65, 3.6.1.8, 3.6.1.9
   CTP + H2O => CMP + H+ + Diphosphate  (cytosol)
   Genes: CLJU_RS20535

31. Ribonucleoside triphosphate reductase  CTP, EC 1.17.4.2
   CTP + Reduced thioredoxin => DCTP + H2O + Oxidized thioredoxin  (cytosol)
   Genes: CLJU_RS00895

32. Nucleoside-diphosphate kinase (ATP:dCDP), EC 2.7.4.6
   ATP + DCDP <=> ADP + DCTP  (cytosol)

33. Nucleoside triphosphate pyrophosphorylase (dctp), EC 3.6.1.12, 3.6.1.65, 3.6.1.9
   DCTP + H2O => DCMP + H+ + Diphosphate  (cytosol)
   Genes: CLJU_RS20535

34. Cytidylate kinase (dCMP), EC 2.7.4.13, 2.7.4.14, 2.7.4.25
   ATP + DCMP <=> ADP + DCDP  (cytosol)
   Genes: CLJU_RS10470

35. Ribonucleoside-diphosphate reductase (CDP), EC 1.17.4.1
   CDP + Reduced thioredoxin => DCDP + H2O + Oxidized thioredoxin  (cytosol)
   Genes: CLJU_RS03365

36. Deoxyadenosine deaminase, EC 3.5.4.4
   Deoxyadenosine + H2O + H+ => Deoxyinosine + Ammonium  (cytosol)
   Genes: CLJU_RS13960

37. Deoxycytidine deaminase, EC 3.5.4.5
   Deoxycytidine + H2O + H+ => Deoxyuridine + Ammonium  (cytosol)
   Genes: CLJU_RS08905

38. Nucleoside-diphosphate kinase (ATP:GDP), EC 2.7.4.6
   ATP + GDP <=> ADP + GTP  (cytosol)

39. Nucleoside-diphosphate kinase (ATP:UDP), EC 2.7.4.6
   ATP + UDP <=> ADP + UTP  (cytosol)

40. Nucleoside triphosphate pyrophosphorylase (utp), EC 3.6.1.8, 3.6.1.9
   H2O + UTP => H+ + Diphosphate + UMP  (cytosol)
   Genes: CLJU_RS20535

41. Ribonucleoside triphosphate reductase  UTP, EC 1.17.4.2
   Reduced thioredoxin + UTP => DUTP + H2O + Oxidized thioredoxin  (cytosol)
   Genes: CLJU_RS00895

42. DUTP diphosphatase, EC 3.6.1.-, 3.6.1.23, 3.6.1.9
   DUTP + H2O => DUMP + H+ + Diphosphate  (cytosol)
   Genes: CLJU_RS04975

43. Thymidylate synthase, EC 2.1.1.45
   DUMP + 5,10-Methylenetetrahydrofolate => 7,8-Dihydrofolate + DTMP  (cytosol)

44. DTMP kinase, EC 2.7.4.12, 2.7.4.13, 2.7.4.9
   ATP + DTMP <=> ADP + DTDP  (cytosol)
   Genes: CLJU_RS00680

45. Nucleoside-diphosphate kinase (ATP:dTDP), EC 2.7.4.6
   ATP + DTDP <=> ADP + DTTP  (cytosol)

46. Nucleoside triphosphate pyrophosphorylase (dttp), EC 3.6.1.19, 3.6.1.9
   DTTP + H2O => DTMP + H+ + Diphosphate  (cytosol)
   Genes: CLJU_RS20535

47. Uridylate kinase (dUMP), EC 2.7.4.13, 2.7.4.4, 2.7.4.9
   ATP + DUMP <=> ADP + DUDP  (cytosol)
   Genes: pyrH [CLJU_RS06400]

48. Nucleoside-diphosphate kinase (ATP:dUDP), EC 2.7.4.6
   ATP + DUDP <=> ADP + DUTP  (cytosol)

49. Nicotinate-nucleotide adenylyltransferase, EC 2.7.7.1, 2.7.7.18
   ATP + H+ + Nicotinate D-ribonucleotide => Deamino-NAD+ + Diphosphate  (cytosol)
   Genes: CLJU_RS03645

50. Nucleoside triphosphate pyrophosphorylase (ditp), EC 3.6.1.-, 3.6.1.66
   DITP(4-) + H2O => DIMP C10H12N4O7P + H+ + Diphosphate  (cytosol)
   Genes: CLJU_RS20535

51. Nucleoside triphosphate pyrophosphorylase (gtp), EC 3.6.1.-, 3.6.1.8, 3.6.1.9
   GTP + H2O => GMP + H+ + Diphosphate  (cytosol)
   Genes: CLJU_RS20535

52. Nucleoside triphosphate pyrophosphorylase (atp), EC 3.6.1.8, 3.6.1.9
   ATP + H2O => AMP + H+ + Diphosphate  (cytosol)
   Genes: CLJU_RS20535

53. Nucleoside triphosphate pyrophosphorylase (itp), EC 3.6.1.-, 3.6.1.8, 3.6.1.9
   H2O + ITP => H+ + IMP + Diphosphate  (cytosol)
   Genes: CLJU_RS20535

54. Ribonucleoside-diphosphate reductase (ADP), EC 1.17.4.1
   ADP + Reduced thioredoxin => DADP + H2O + Oxidized thioredoxin  (cytosol)
   Genes: CLJU_RS03365

55. Deoxyadenylate kinase, EC 2.7.4.11, 2.7.4.13, 2.7.4.3
   ATP + DAMP <=> ADP + DADP  (cytosol)
   Genes: CLJU_RS20110

56. Nucleoside-diphosphate kinase (ATP:dADP), EC 2.7.4.6
   ATP + DADP <=> ADP + DATP  (cytosol)

57. Nucleoside triphosphate pyrophosphorylase (datp), EC 3.6.1.19, 3.6.1.9
   DATP + H2O => DAMP + H+ + Diphosphate  (cytosol)
   Genes: CLJU_RS20535

58. Ribonucleoside-diphosphate reductase (GDP), EC 1.17.4.1
   GDP + Reduced thioredoxin => DGDP + H2O + Oxidized thioredoxin  (cytosol)
   Genes: CLJU_RS03365

59. Deoxyguanylate kinase (dGMP:ATP), EC 2.7.4.12, 2.7.4.13, 2.7.4.8
   ATP + DGMP <=> ADP + DGDP  (cytosol)
   Genes: CLJU_RS06145

60. Nucleoside-diphosphate kinase (ATP:dGDP), EC 2.7.4.6
   ATP + DGDP <=> ADP + DGTP  (cytosol)

61. Nucleoside triphosphate pyrophosphorylase (dgtp), EC 3.6.1.-, 3.6.1.19, 3.6.1.9
   DGTP + H2O => DGMP + H+ + Diphosphate  (cytosol)
   Genes: CLJU_RS20535

62. Ribonucleoside-diphosphate reductase (UDP), EC 1.17.4.1
   Reduced thioredoxin + UDP => DUDP + H2O + Oxidized thioredoxin  (cytosol)
   Genes: CLJU_RS03365

63. Ribonucleoside triphosphate reductase  ATP, EC 1.17.4.2
   ATP + Reduced thioredoxin => DATP + H2O + Oxidized thioredoxin  (cytosol)
   Genes: CLJU_RS00895

64. Ribonucleoside triphosphate reductase  GTP, EC 1.17.4.2
   GTP + Reduced thioredoxin => DGTP + H2O + Oxidized thioredoxin  (cytosol)
   Genes: CLJU_RS00895

Subsystem: Nucleotide Salvage Pathway